Inositol phosphate metabolism in Enterococcus faecalis F1
Subsystem of AGORA2 Enterococcus faecalis F1, a genome-scale metabolic model of Enterococcus faecalis F1, version 2.01. It holds 3 reactions and 1 gene.

reaction | equation | compartment | EC | gene rule | PMID
Myo-Inositol 1-Phosphatase | Water + 1D-myo-inositol 1-phosphate(2-) => myo-inositol + hydrogenphosphate | cytosol | 3.1.3.25 | WO1_RS14870 | -
Myo-Inositol 3-Phosphatase | Water + 1D-myo-inositol 3-phosphate(2-) => myo-inositol + hydrogenphosphate | cytosol | 3.1.3.25 | WO1_RS14870 | -
Myo-Inositol 4-Phosphatase | Water + 1D-myo-inositol 4-phosphate(2-) => myo-inositol + hydrogenphosphate | cytosol | 3.1.3.25 | WO1_RS14870 | -